1005999.13 (emmamglass/ProbioticsAndWomensHealth): Polycyclic aromatic hydrocarbon degradation
Organism: Leminorella grimontii ATCC 33999 = DSM 5078
4 reactions and 1 gene.
The model file names no subsystems; reactions are grouped by the subsystem or pathway that their identifiers have in BiGG, VMH, KEGG or MetaCyc, so a group may be only a fragment of its pathway.
Gene identifiers with a prefix, such as ebt:EBL_c34260, appear to be sequence matches in KEGG and can belong to other species.

1. anthracene,NADH:oxygen oxidoreductase (1,2-hydroxylating), EC 1.14.12.12
   Anthracene + NADH + O2 + H+ → cis-1,2-Anthracenediol + NAD  (cytosol)
   Genes: ebt:EBL_c34260

2. R09159, EC 1.14.12.12
   Benzpyrene + NADH + O2 + H+ → Benzo[a]pyrene-cis-9,10-dihydrodiol + NAD  (cytosol)
   Genes: ebt:EBL_c34260

3. rxn11655, EC 1.14.12.12
   Fluorene + NADH + O2 + H+ → (+)-(1R,2S)-cis-3,4-Dihydroxy-3,4-dihyd + NAD  (cytosol)
   Genes: ebt:EBL_c34260

4. Fluorene,Nadh:Oxygen Oxidoreductase, EC 1.14.-.-, 1.14.12.-, 1.14.12.12
   NADH + O2 + H+ + Fluorene → 9-Fluorenol + H2O + NAD  (cytosol)
   Genes: ebt:EBL_c34260